Metabolic pathways - Leucoraja erinaceus (little skate) (part 3 of 13)
KEGG pathway leri01100
Organism: Leucoraja erinaceus (little skate) (Eukaryotes > Animals > other Vertebrates > Cartilaginous fishes)
The steps and any description are KEGG's general ones. This genome's genes are matched to them by orthology.

## NAD biosynthesis, tryptophan => quinolinate => NAD (module M00912, complete in this genome)
4. 3-Hydroxy-L-kynurenine <=> 3-Hydroxyanthranilate. 3-Hydroxy-L-kynurenine + H2O <=> 3-Hydroxyanthranilate + L-Alanine (R02668, EC 3.7.1.3). Catalysed by kynureninase: kynu (129699050).
5. 3-Hydroxyanthranilate <=> 2-Amino-3-carboxymuconate semialdehyde. 3-Hydroxyanthranilate + Oxygen <=> 2-Amino-3-carboxymuconate semialdehyde (R02665, EC 1.13.11.6). Catalysed by 3-hydroxyanthranilate 3,4-dioxygenase: haao (129699676).
6. 2-Amino-3-carboxymuconate semialdehyde <=> Quinolinate. Quinolinate + H2O <=> 2-Amino-3-carboxymuconate semialdehyde (R04293). Non-enzymatic.
7. Quinolinate <=> Nicotinate D-ribonucleotide. Nicotinate D-ribonucleotide + Diphosphate + CO2 <=> Quinolinate + 5-Phospho-alpha-D-ribose 1-diphosphate (R03348, EC 2.4.2.19). Catalysed by nicotinate-nucleotide pyrophosphorylase (carboxylating): 129708500.
8. Nicotinate D-ribonucleotide <=> Deamino-NAD+. ATP + Nicotinate D-ribonucleotide <=> Diphosphate + Deamino-NAD+ (R03005, EC 2.7.7.1, 2.7.7.18). Catalysed by nicotinamide mononucleotide adenylyltransferase: nmnat2 (129701131).
9. Deamino-NAD+ <=> NAD+. ATP + Deamino-NAD+ + L-Glutamine + H2O <=> AMP + Diphosphate + NAD+ + L-Glutamate (R00257, EC 6.3.5.1). Catalysed by NAD+ synthase (glutamine-hydrolysing): nadsyn1 (129705588).

## Ubiquinone biosynthesis, eukaryotes, 4-hydroxybenzoate + polyprenyl-PP => ubiquinone (module M00128, complete in this genome)
1. 4-Hydroxybenzoate + all-trans-Polyprenyl diphosphate <=> 4-Hydroxy-3-polyprenylbenzoate. all-trans-Polyprenyl diphosphate + 4-Hydroxybenzoate <=> 4-Hydroxy-3-polyprenylbenzoate + Diphosphate (R05000, EC 2.5.1.39). Catalysed by 4-hydroxybenzoate polyprenyltransferase: coq2 (129699585).
2. 4-Hydroxy-3-polyprenylbenzoate <=> 3,4-Dihydroxy-5-polyprenylbenzoate. 4-Hydroxy-3-polyprenylbenzoate + 2 Reduced [2Fe-2S] ferredoxin + Oxygen + 2 H+ <=> 3,4-Dihydroxy-5-polyprenylbenzoate + 2 Oxidized [2Fe-2S] ferredoxin + H2O (R08770, EC 1.14.15.45). Catalysed by 4-hydroxy-3-polyprenylbenzoate 5-hydroxylase / 2-methoxy-6-polyprenylphenol 4-hydroxylase: coq6 (129700018).
3. 3,4-Dihydroxy-5-polyprenylbenzoate <=> 3-Methoxy-4-hydroxy-5-polyprenylbenzoate. 3,4-Dihydroxy-5-polyprenylbenzoate + S-Adenosyl-L-methionine <=> 3-Methoxy-4-hydroxy-5-polyprenylbenzoate + S-Adenosyl-L-homocysteine (R08771, EC 2.1.1.114). Catalysed by polyprenyldihydroxybenzoate methyltransferase / 3-demethylubiquinol 3-O-methyltransferase: coq3 (129697381).
4. 3-Methoxy-4-hydroxy-5-polyprenylbenzoate <=> 2-Polyprenyl-6-methoxyphenol. 3-Methoxy-4-hydroxy-5-polyprenylbenzoate <=> 2-Polyprenyl-6-methoxyphenol + CO2 (R08772, EC 4.1.1.130). Catalysed by 4-hydroxy-3-methoxy-5-polyprenylbenzoate decarboxylase: coq4 (129712189).
5. 2-Polyprenyl-6-methoxyphenol <=> 2-Methoxy-6-all-trans-polyprenyl-1,4-benzoquinol. 2-Polyprenyl-6-methoxyphenol + 2 Reduced [2Fe-2S] ferredoxin + Oxygen + 2 H+ <=> 2-Methoxy-6-all-trans-polyprenyl-1,4-benzoquinol + 2 Oxidized [2Fe-2S] ferredoxin + H2O (R13426, EC 1.14.15.46). Catalysed by 4-hydroxy-3-polyprenylbenzoate 5-hydroxylase / 2-methoxy-6-polyprenylphenol 4-hydroxylase: coq6.
6. 2-Methoxy-6-all-trans-polyprenyl-1,4-benzoquinol <=> 5-Methoxy-2-methyl-3-(all-trans-polyprenyl)benzene-1,4-diol. S-Adenosyl-L-methionine + 2-Methoxy-6-all-trans-polyprenyl-1,4-benzoquinol <=> S-Adenosyl-L-homocysteine + 5-Methoxy-2-methyl-3-(all-trans-polyprenyl)benzene-1,4-diol (R09737, EC 2.1.1.201). Catalysed by 2-methoxy-6-polyprenyl-1,4-benzoquinol methylase: coq5 (129709129).
7. 5-Methoxy-2-methyl-3-(all-trans-polyprenyl)benzene-1,4-diol => 2-Polyprenyl-3-methyl-6-methoxy-1,4-benzoquinone. Reaction R13456. No gene is listed for this step.
8. 2-Polyprenyl-3-methyl-6-methoxy-1,4-benzoquinone <=> 2-Polyprenyl-3-methyl-5-hydroxy-6-methoxy-1,4-benzoquinone. 2-Polyprenyl-3-methyl-6-methoxy-1,4-benzoquinone + NADH + Oxygen <=> 2-Polyprenyl-3-methyl-5-hydroxy-6-methoxy-1,4-benzoquinone + NAD+ + H2O (R13408, EC 1.14.13.253). Catalysed by 3-demethoxyubiquinone 3-hydroxylase (NADH): coq7 (129706604).
9. 2-Polyprenyl-3-methyl-5-hydroxy-6-methoxy-1,4-benzoquinone <=> Ubiquinone. 2-Polyprenyl-3-methyl-5-hydroxy-6-methoxy-1,4-benzoquinone + S-Adenosyl-L-methionine <=> Ubiquinone + S-Adenosyl-L-homocysteine (R08781, EC 2.1.1.64). Catalysed by polyprenyldihydroxybenzoate methyltransferase / 3-demethylubiquinol 3-O-methyltransferase: coq3.

## Ascorbate biosynthesis, animals, glucose-1P => ascorbate (module M00129, complete in this genome)
1. D-Glucose 1-phosphate <=> UDP-glucose. UTP + D-Glucose 1-phosphate <=> Diphosphate + UDP-glucose (R00289, EC 2.7.7.9). Catalysed by UTP--glucose-1-phosphate uridylyltransferase: ugp2b (129699220).
2. UDP-glucose <=> UDP-glucuronate. Reaction R00286 (ugdh, 129701545), as in step 1 of module M00014.
3. UDP-glucuronate <=> beta-D-Glucuronoside. Reaction R01383 (129695342, 129698935, 129698936, 129698937, 129705278, 129705279, 129705280, 129712786, 129712787, 129712788, 129712789, 129712791, 129712792, 129712795, 129712796, 129712797, 129712799, 129712800, 129712802, 129712803, 129712804, 129712805, 129712806), as in step 2 of module M00014.
4. beta-D-Glucuronoside <=> D-Glucuronate. Reaction R01478 (gusb, kl), as in step 3 of module M00014.
5. D-Glucuronate <=> L-Gulonate. Reaction R01481 (akr1a1a, akr1a1b), as in step 4 of module M00014.
6. L-Gulonate <=> L-Gulono-1,4-lactone. L-Gulono-1,4-lactone + H2O <=> L-Gulonate (R02933, EC 3.1.1.17). Catalysed by gluconolactonase: 129697829, rgn (129697832).
7. L-Gulono-1,4-lactone => Ascorbate. L-Gulono-1,4-lactone + Oxygen <=> L-xylo-Hexulonolactone + Hydrogen peroxide (R03184, EC 1.1.3.8). Catalysed by L-gulonolactone oxidase: 129699371. Then: Ascorbate <=> L-xylo-Hexulonolactone (R00647). Non-enzymatic. Alternatively: L-Gulono-1,4-lactone + Oxygen <=> Ascorbate + Hydrogen peroxide (R10053, EC 1.1.3.8). Catalysed by L-gulonolactone oxidase: 129699371.

## Tryptophan metabolism, tryptophan => kynurenine => 2-aminomuconate (module M00038, complete in this genome)
1. L-Tryptophan <=> L-Formylkynurenine. Reaction R00678 (129703319, ido1), as in step 1 of module M00912.
2. L-Formylkynurenine <=> L-Kynurenine. Reaction R01959 (afmid), as in step 2 of module M00912.
3. L-Kynurenine <=> 3-Hydroxy-L-kynurenine. Reaction R01960 (129699613), as in step 3 of module M00912.
4. 3-Hydroxy-L-kynurenine <=> 3-Hydroxyanthranilate. Reaction R02668 (kynu), as in step 4 of module M00912.
5. 3-Hydroxyanthranilate <=> 2-Amino-3-carboxymuconate semialdehyde. Reaction R02665 (haao), as in step 5 of module M00912.
6. 2-Amino-3-carboxymuconate semialdehyde <=> 2-Aminomuconate semialdehyde. 2-Amino-3-carboxymuconate semialdehyde <=> 2-Aminomuconate semialdehyde + CO2 (R04323, EC 4.1.1.45). Catalysed by aminocarboxymuconate-semialdehyde decarboxylase: acmsd (129699030).
7. 2-Aminomuconate semialdehyde <=> 2-Aminomuconate. 2-Aminomuconate semialdehyde + NAD+ + H2O <=> 2-Aminomuconate + H+ + NADH (R03889, EC 1.2.1.32). Catalysed by aminomuconate-semialdehyde dehydrogenase: aldh8a1 (129697427).

## Purine degradation, xanthine => urea (module M00546, complete in this genome)
1. Xanthine <=> Urate. Reaction R02103 (129695930, 129697556, 129697635), as in step 7 of module M00958. Alternatively: Reaction R02107 (129695930, 129697556, 129697635), as in step 7 of module M00958.
2. Urate <=> 5-Hydroxyisourate. Urate + Oxygen + H2O <=> 5-Hydroxyisourate + Hydrogen peroxide (R02106, EC 1.7.3.3). Catalysed by urate oxidase: uox (129700699).
3. 5-Hydroxyisourate <=> 5-Hydroxy-2-oxo-4-ureido-2,5-dihydro-1H-imidazole-5-carboxylate. 5-Hydroxyisourate + H2O <=> 5-Hydroxy-2-oxo-4-ureido-2,5-dihydro-1H-imidazole-5-carboxylate (R06601, EC 3.5.2.17). Catalysed by 5-hydroxyisourate hydrolase: uraha (129705442).
4. 5-Hydroxy-2-oxo-4-ureido-2,5-dihydro-1H-imidazole-5-carboxylate <=> (S)-Allantoin. 5-Hydroxy-2-oxo-4-ureido-2,5-dihydro-1H-imidazole-5-carboxylate <=> (S)-Allantoin + CO2 (R06604, EC 4.1.1.97). Catalysed by 2-oxo-4-hydroxy-4-carboxy-5-ureidoimidazoline decarboxylase: 129698057.
5. (S)-Allantoin <=> Allantoate. (S)-Allantoin + H2O <=> Allantoate (R02425, EC 3.5.2.5). Catalysed by allantoinase: zgc:103559 (129703526).
6. Allantoate <=> Urea. Allantoate + H2O <=> (S)-Ureidoglycolate + Urea (R02422, EC 3.5.3.4). Catalysed by allantoicase: allc (129697053).

## Steroid hormone biosynthesis, cholesterol => pregnenolone => progesterone (module M00107, complete in this genome)
1. Cholesterol <=> 20alpha-Hydroxycholesterol. Cholesterol + Oxygen + 2 H+ + 2 Reduced adrenal ferredoxin <=> 20alpha-Hydroxycholesterol + H2O + 2 Oxidized adrenal ferredoxin (R01454, EC 1.14.15.6). Catalysed by cholesterol monooxygenase (side-chain-cleaving): 129713472.
2. 20alpha-Hydroxycholesterol <=> 20alpha,22beta-Dihydroxycholesterol. 20alpha-Hydroxycholesterol + Oxygen + 2 Reduced adrenal ferredoxin + 2 H+ <=> 20alpha,22beta-Dihydroxycholesterol + H2O + 2 Oxidized adrenal ferredoxin (R04854, EC 1.14.15.6). Catalysed by cholesterol monooxygenase (side-chain-cleaving): 129713472.
3. From the substrate of step 1: Cholesterol <=> 22(R)-Hydroxycholesterol. Cholesterol + Oxygen + 2 Reduced adrenal ferredoxin + 2 H+ <=> 22(R)-Hydroxycholesterol + H2O + 2 Oxidized adrenal ferredoxin (R02723, EC 1.14.15.6). Catalysed by cholesterol monooxygenase (side-chain-cleaving): 129713472.
4. 22(R)-Hydroxycholesterol <=> 20alpha,22beta-Dihydroxycholesterol. 22(R)-Hydroxycholesterol + Oxygen + 2 Reduced adrenal ferredoxin + 2 H+ <=> 20alpha,22beta-Dihydroxycholesterol + H2O + 2 Oxidized adrenal ferredoxin (R04855, EC 1.14.15.6). Catalysed by cholesterol monooxygenase (side-chain-cleaving): 129713472.
5. 20alpha,22beta-Dihydroxycholesterol <=> Pregnenolone. 20alpha,22beta-Dihydroxycholesterol + Oxygen + 2 Reduced adrenal ferredoxin + 2 H+ <=> 4-Methylpentanal + Pregnenolone + 2 H2O + 2 Oxidized adrenal ferredoxin (R03933, EC 1.14.15.6). Catalysed by cholesterol monooxygenase (side-chain-cleaving): 129713472.
6. Pregnenolone <=> Progesterone. Pregnenolone + NAD+ <=> Progesterone + NADH + H+ (R02216, EC 1.1.1.145, 5.3.3.1). Catalysed by 3beta-hydroxy-Delta5-steroid dehydrogenase / steroid Delta-isomerase: hsd3b1 (129702520).

## C19/C18-Steroid hormone biosynthesis, pregnenolone => androstenedione => estrone (module M00110, complete in this genome)
1. Pregnenolone <=> 17alpha-Hydroxypregnenolone. Pregnenolone + [Reduced NADPH---hemoprotein reductase] + Oxygen <=> 17alpha-Hydroxypregnenolone + [Oxidized NADPH---hemoprotein reductase] + H2O (R03783, EC 1.14.14.19). Catalysed by steroid 17alpha-monooxygenase / 17alpha-hydroxyprogesterone deacetylase: 129704116.
2. 17alpha-Hydroxypregnenolone <=> Dehydroepiandrosterone. 17alpha-Hydroxypregnenolone + [Reduced NADPH---hemoprotein reductase] + Oxygen <=> Dehydroepiandrosterone + Acetate + [Oxidized NADPH---hemoprotein reductase] + H2O (R08517, EC 1.14.14.32). Catalysed by steroid 17alpha-monooxygenase / 17alpha-hydroxyprogesterone deacetylase: 129704116.
3. Dehydroepiandrosterone <=> Androstenedione. Dehydroepiandrosterone + NAD+ <=> Androstenedione + NADH + H+ (R01837, EC 1.1.1.145, 5.3.3.1). Catalysed by 3beta-hydroxy-Delta5-steroid dehydrogenase / steroid Delta-isomerase: hsd3b1.
4. Androstenedione <=> 19-Hydroxyandrost-4-ene-3,17-dione. Androstenedione + [Reduced NADPH---hemoprotein reductase] + Oxygen <=> 19-Hydroxyandrost-4-ene-3,17-dione + [Oxidized NADPH---hemoprotein reductase] + H2O (R01840, EC 1.14.14.14). Catalysed by aromatase: cyp19a1a (129712588).
5. 19-Hydroxyandrost-4-ene-3,17-dione <=> 19-Oxoandrost-4-ene-3,17-dione. 19-Hydroxyandrost-4-ene-3,17-dione + [Reduced NADPH---hemoprotein reductase] + Oxygen <=> 19-Oxoandrost-4-ene-3,17-dione + [Oxidized NADPH---hemoprotein reductase] + 2 H2O (R04759, EC 1.14.14.14). Catalysed by aromatase: cyp19a1a.
6. 19-Oxoandrost-4-ene-3,17-dione <=> Estrone. 19-Oxoandrost-4-ene-3,17-dione + Oxygen + [Reduced NADPH---hemoprotein reductase] <=> Estrone + Formate + [Oxidized NADPH---hemoprotein reductase] + H2O (R02351, EC 1.14.14.14). Catalysed by aromatase: cyp19a1a.

## Pyrimidine degradation, uracil => beta-alanine, thymine => 3-aminoisobutanoate (module M00046, complete in this genome)
1. Uracil <=> 5,6-Dihydrouracil. 5,6-Dihydrouracil + NADP+ <=> Uracil + NADPH + H+ (R00978, EC 1.3.1.2). Catalysed by dihydropyrimidine dehydrogenase (NADP+): 129700783.
2. 5,6-Dihydrouracil <=> 3-Ureidopropionate. 5,6-Dihydrouracil + H2O <=> 3-Ureidopropionate (R02269, EC 3.5.2.2). Catalysed by dihydropyrimidinase: dpys (129696758).
3. 3-Ureidopropionate <=> beta-Alanine. 3-Ureidopropionate + H2O <=> beta-Alanine + CO2 + Ammonia (R00905, EC 3.5.1.6). Catalysed by beta-ureidopropionase: upb1 (129709498).
4. New starting compound: Thymine <=> (R)-5,6-Dihydrothymine. (R)-5,6-Dihydrothymine + NADP+ <=> Thymine + NADPH + H+ (R01415, EC 1.3.1.2). Catalysed by dihydropyrimidine dehydrogenase (NADP+): 129700783.
5. (R)-5,6-Dihydrothymine <=> (R)-3-Ureidoisobutyrate. (R)-5,6-Dihydrothymine + H2O <=> (R)-3-Ureidoisobutyrate (R03055, EC 3.5.2.2). Catalysed by dihydropyrimidinase: dpys.
6. (R)-3-Ureidoisobutyrate <=> (R)-3-Amino-2-methylpropanoate. (R)-3-Ureidoisobutyrate + H2O <=> (R)-3-Amino-2-methylpropanoate + CO2 + Ammonia (R04666, EC 3.5.1.6). Catalysed by beta-ureidopropionase: upb1.

## Citrate cycle, second carbon oxidation, 2-oxoglutarate => oxaloacetate (module M00011, complete in this genome)
1. 2-Oxoglutarate + Enzyme N6-(lipoyl)lysine => [Dihydrolipoyllysine-residue succinyltransferase] S-succinyldihydrolipoyllysine. 2-Oxoglutarate + Thiamin diphosphate <=> 3-Carboxy-1-hydroxypropyl-ThPP + CO2 (R00621, EC 1.2.4.2). Catalysed by 2-oxoglutarate dehydrogenase E1 component: 129712906, 129713403. Then: 3-Carboxy-1-hydroxypropyl-ThPP + Enzyme N6-(lipoyl)lysine <=> [Dihydrolipoyllysine-residue succinyltransferase] S-succinyldihydrolipoyllysine + Thiamin diphosphate (R03316, EC 1.2.4.2). Catalysed by 2-oxoglutarate dehydrogenase E1 component: 129712906, 129713403. Alternatively: 2-Oxoglutarate + Enzyme N6-(lipoyl)lysine <=> [Dihydrolipoyllysine-residue succinyltransferase] S-succinyldihydrolipoyllysine + CO2 (R01700, EC 1.2.4.2). Catalysed by 2-oxoglutarate dehydrogenase E1 component: 129712906, 129713403.
2. [Dihydrolipoyllysine-residue succinyltransferase] S-succinyldihydrolipoyllysine => Succinyl-CoA + Enzyme N6-(dihydrolipoyl)lysine. Succinyl-CoA + Enzyme N6-(dihydrolipoyl)lysine <=> CoA + [Dihydrolipoyllysine-residue succinyltransferase] S-succinyldihydrolipoyllysine (R02570, EC 2.3.1.61). Catalysed by 2-oxoglutarate dehydrogenase E2 component (dihydrolipoamide succinyltransferase): dlst.
3. Enzyme N6-(dihydrolipoyl)lysine <=> Enzyme N6-(lipoyl)lysine. Reaction R07618 (dldh), as in step 7 of module M00032.
4. Succinyl-CoA <=> Succinate. GTP + Succinate + CoA <=> GDP + Orthophosphate + Succinyl-CoA (R00432, EC 6.2.1.4). Catalysed by succinyl-CoA synthetase alpha subunit: suclg1 (129702685); succinyl-CoA synthetase beta subunit: sucla2 (129702261), 129702787, suclg2 (129704504). Alternatively: ITP + Succinate + CoA <=> IDP + Orthophosphate + Succinyl-CoA (R00727, EC 6.2.1.4). Catalysed by succinyl-CoA synthetase alpha subunit: suclg1; succinyl-CoA synthetase beta subunit: sucla2, 129702787, suclg2.
5. Succinate <=> Fumarate. Quinone + Succinate <=> Hydroquinone + Fumarate (R02164, EC 1.3.5.1). Catalysed by succinate dehydrogenase (ubiquinone) flavoprotein subunit: sdha (129696584); succinate dehydrogenase (ubiquinone) iron-sulfur subunit: sdhb (129711480); succinate dehydrogenase (ubiquinone) cytochrome b560 subunit: sdhc (129708550); succinate dehydrogenase (ubiquinone) membrane anchor subunit: sdhdb (129712264).
6. Fumarate <=> (S)-Malate. (S)-Malate <=> Fumarate + H2O (R01082, EC 4.2.1.2). Catalysed by fumarate hydratase, class II: fh (129699612).
7. (S)-Malate <=> Oxaloacetate. (S)-Malate + NAD+ <=> Oxaloacetate + NADH + H+ (R00342, EC 1.1.1.37). Catalysed by malate dehydrogenase: mdh1ab (129699252), 129715390; malate dehydrogenase: mdh2 (129710689).

## Tetrahydrobiopterin biosynthesis, GTP => BH4 (module M00842, complete in this genome)
1. GTP <=> Formamidopyrimidine nucleoside triphosphate. GTP + H2O <=> Formamidopyrimidine nucleoside triphosphate (R00428, EC 3.5.4.16). Catalysed by GTP cyclohydrolase IA: gch2 (129699664), 129700181.
2. Formamidopyrimidine nucleoside triphosphate <=> 2,5-Diaminopyrimidine nucleoside triphosphate. Formamidopyrimidine nucleoside triphosphate + H2O <=> 2,5-Diaminopyrimidine nucleoside triphosphate + Formate (R05046, EC 3.5.4.16). Catalysed by GTP cyclohydrolase IA: gch2, 129700181.
3. 2,5-Diaminopyrimidine nucleoside triphosphate <=> 2,5-Diamino-6-(5'-triphosphoryl-3',4'-trihydroxy-2'-oxopentyl)-amino-4-oxopyrimidine (R05048, EC 3.5.4.16). Catalysed by GTP cyclohydrolase IA: gch2, 129700181.
4. 2,5-Diamino-6-(5'-triphosphoryl-3',4'-trihydroxy-2'-oxopentyl)-amino-4-oxopyrimidine <=> 7,8-Dihydroneopterin 3'-triphosphate. 7,8-Dihydroneopterin 3'-triphosphate + H2O <=> 2,5-Diamino-6-(5'-triphosphoryl-3',4'-trihydroxy-2'-oxopentyl)-amino-4-oxopyrimidine (R04639, EC 3.5.4.16). Catalysed by GTP cyclohydrolase IA: gch2, 129700181.
5. 7,8-Dihydroneopterin 3'-triphosphate <=> 6-Pyruvoyltetrahydropterin. 7,8-Dihydroneopterin 3'-triphosphate <=> 6-Pyruvoyltetrahydropterin + Triphosphate (R04286, EC 4.2.3.12). Catalysed by 6-pyruvoyltetrahydropterin/6-carboxytetrahydropterin synthase: pts (129708146).
6. 6-Pyruvoyltetrahydropterin <=> Tetrahydrobiopterin. Tetrahydrobiopterin + 2 NADP+ <=> 6-Pyruvoyltetrahydropterin + 2 NADPH + 2 H+ (R08208, EC 1.1.1.153). Catalysed by sepiapterin reductase: 129694293.

## Pyrimidine deoxyribonucleotide biosynthesis, UDP => dTTP (module M00938, complete in this genome)
1. UDP <=> dUDP. Reaction R02018 (rrm1, 129697083, rrm2l), as in step 7 of module M00053.
2. dUDP <=> dUTP. Reaction R02331 (nme6, nme7, nme4, 129707050, 129708474, ak9), as in step 8 of module M00053.
3. dUTP <=> dUMP. dUTP + H2O <=> dUMP + Diphosphate (R02100, EC 3.6.1.23). Catalysed by dUTP diphosphatase: 129713551.
4. dUMP <=> dTMP. dUMP + 5,10-Methylenetetrahydrofolate <=> Dihydrofolate + dTMP (R02101, EC 2.1.1.45). Catalysed by thymidylate synthase: tyms (129696361).
5. dTMP <=> dTDP. ATP + dTMP <=> ADP + dTDP (R02094, EC 2.7.4.9). Catalysed by dTMP kinase: dtymk (129703460).
6. dTDP <=> dTTP. ATP + dTDP <=> ADP + dTTP (R02093, EC 2.7.4.6). Catalysed by nucleoside-diphosphate kinase: nme6, nme7, nme4, 129707050, 129708474; adenylate/nucleoside-diphosphate kinase: ak9.

## C19-Steroid hormone biosynthesis, pregnenolone => testosterone => dihydrotestosterone (module M00976, complete in this genome)
1. Pregnenolone <=> 17alpha-Hydroxypregnenolone. Reaction R03783 (129704116), as in step 1 of module M00110.
2. 17alpha-Hydroxypregnenolone <=> Dehydroepiandrosterone. Reaction R08517 (129704116), as in step 2 of module M00110.
3. Dehydroepiandrosterone <=> Androstenedione. Reaction R01837 (hsd3b1), as in step 3 of module M00110.
4. Androstenedione <=> Testosterone. Testosterone + NAD+ <=> Androstenedione + NADH + H+ (R01836, EC 1.1.1.239). Catalysed by 17beta-estradiol 17-dehydrogenase / 3alpha(17beta)-hydroxysteroid dehydrogenase (NAD+): hsd17b2 (129705386); 17beta-estradiol 17-dehydrogenase / 3alpha(17beta)-hydroxysteroid dehydrogenase (NAD+) / 3-oxoacyl-[acyl-carrier protein] reductase alpha subunit: hsd17b8 (129694466). Alternatively: Testosterone + NADP+ <=> Androstenedione + NADPH + H+ (R01838, EC 1.1.1.64). Catalysed by testosterone 17beta-dehydrogenase (NADP+): hsd17b3 (129695713).
5. Testosterone <=> Dihydrotestosterone. Dihydrotestosterone + NADP+ <=> Testosterone + NADPH + H+ (R02497, EC 1.3.1.22). Catalysed by 3-oxo-5-alpha-steroid 4-dehydrogenase 1: srd5a1 (129711511); 3-oxo-5-alpha-steroid 4-dehydrogenase 2: 129699474, 129699475; 3-oxo-5-alpha-steroid 4-dehydrogenase 3 / polyprenol reductase: srd5a3 (129697437).

## Urea cycle (module M00029, complete in this genome)
1. Ammonia <=> Carbamoyl phosphate. 2 ATP + Ammonia + CO2 + H2O <=> 2 ADP + Orthophosphate + Carbamoyl phosphate (R00149, EC 6.3.4.16). Catalysed by carbamoyl-phosphate synthase (ammonia): cps1 (129698851).
2. Carbamoyl phosphate + L-Ornithine <=> L-Citrulline. Carbamoyl phosphate + L-Ornithine <=> Orthophosphate + L-Citrulline (R01398, EC 2.1.3.3). Catalysed by ornithine carbamoyltransferase: otc (129702690).
3. L-Citrulline + L-Aspartate <=> N-(L-Arginino)succinate. ATP + L-Citrulline + L-Aspartate <=> AMP + Diphosphate + N-(L-Arginino)succinate (R01954, EC 6.3.4.5). Catalysed by argininosuccinate synthase: ass1 (129711989).
4. N-(L-Arginino)succinate <=> L-Arginine + Fumarate. N-(L-Arginino)succinate <=> Fumarate + L-Arginine (R01086, EC 4.3.2.1). Catalysed by argininosuccinate lyase: 129710806.
5. L-Arginine <=> L-Ornithine + Urea. L-Arginine + H2O <=> L-Ornithine + Urea (R00551, EC 3.5.3.1). Catalysed by arginase: arg2 (129700346).

## Guanine ribonucleotide biosynthesis, IMP => GDP,GTP (module M00050, complete in this genome)
1. IMP <=> Xanthosine 5'-phosphate. IMP + NAD+ + H2O <=> Xanthosine 5'-phosphate + NADH + H+ (R01130, EC 1.1.1.205). Catalysed by IMP dehydrogenase: 129704636, impdh1b (129707868).
2. Xanthosine 5'-phosphate <=> GMP. ATP + Xanthosine 5'-phosphate + Ammonia <=> AMP + Diphosphate + GMP (R01230, EC 6.3.5.2). Catalysed by GMP synthase (glutamine-hydrolysing): gmps (129703656). Alternatively: ATP + Xanthosine 5'-phosphate + L-Glutamine + H2O <=> AMP + Diphosphate + GMP + L-Glutamate (R01231, EC 6.3.5.2). Catalysed by GMP synthase (glutamine-hydrolysing): gmps.
3. GMP <=> GDP. ATP + GMP <=> ADP + GDP (R00332, EC 2.7.4.8). Catalysed by guanylate kinase: 129714194.
4. GDP <=> GTP. ATP + GDP <=> ADP + GTP (R00330, EC 2.7.4.6). Catalysed by nucleoside-diphosphate kinase: nme6, nme7, nme4, 129707050, 129708474; adenylate/nucleoside-diphosphate kinase: ak9.

## Pyrimidine ribonucleotide biosynthesis, UMP => UDP/UTP,CDP/CTP (module M00052, complete in this genome)
1. UMP <=> UDP. ATP + UMP <=> ADP + UDP (R00158, EC 2.7.4.14). Catalysed by UMP-CMP kinase: cmpk1 (129700964); UMP-CMP kinase 2, mitochondrial: cmpk2 (129697064).
2. UDP <=> UTP. ATP + UDP <=> ADP + UTP (R00156, EC 2.7.4.6). Catalysed by nucleoside-diphosphate kinase: nme6, nme7, nme4, 129707050, 129708474; adenylate/nucleoside-diphosphate kinase: ak9.
3. UTP <=> CTP. ATP + UTP + Ammonia <=> ADP + Orthophosphate + CTP (R00571, EC 6.3.4.2). Catalysed by CTP synthase: 129709932. Alternatively: ATP + UTP + L-Glutamine + H2O <=> ADP + Orthophosphate + CTP + L-Glutamate (R00573, EC 6.3.4.2). Catalysed by CTP synthase: 129709932.
4. CTP <=> CDP. ATP + CDP <=> ADP + CTP (R00570, EC 2.7.4.6). Catalysed by nucleoside-diphosphate kinase: nme6, nme7, nme4, 129707050, 129708474; adenylate/nucleoside-diphosphate kinase: ak9.

## C1-unit interconversion, eukaryotes (module M00141, complete in this genome)
1. Tetrahydrofolate <=> 5,10-Methylenetetrahydrofolate. 5,10-Methylenetetrahydrofolate + Glycine + H2O <=> Tetrahydrofolate + L-Serine (R00945, EC 2.1.2.1). Catalysed by glycine hydroxymethyltransferase: shmt1 (129706816).
2. 5,10-Methylenetetrahydrofolate <=> 5,10-Methenyltetrahydrofolate. 5,10-Methylenetetrahydrofolate + NADP+ <=> 5,10-Methenyltetrahydrofolate + NADPH (R01220, EC 1.5.1.5). Catalysed by methylenetetrahydrofolate dehydrogenase (NADP+) / methenyltetrahydrofolate cyclohydrolase / formyltetrahydrofolate synthetase: mthfd1b (129700079). Alternatively: 5,10-Methylenetetrahydrofolate + NAD+ <=> 5,10-Methenyltetrahydrofolate + NADH (R01218, EC 1.5.1.15). Catalysed by methylenetetrahydrofolate dehydrogenase(NAD+) / 5,10-methenyltetrahydrofolate cyclohydrolase: 129702309, mthfd2 (129713333).
3. 5,10-Methenyltetrahydrofolate <=> 10-Formyltetrahydrofolate. 5,10-Methenyltetrahydrofolate + H2O <=> 10-Formyltetrahydrofolate + H+ (R01655, EC 3.5.4.9). Catalysed by methylenetetrahydrofolate dehydrogenase (NADP+) / methenyltetrahydrofolate cyclohydrolase / formyltetrahydrofolate synthetase: mthfd1b; methylenetetrahydrofolate dehydrogenase(NAD+) / 5,10-methenyltetrahydrofolate cyclohydrolase: 129702309, mthfd2.
4. 10-Formyltetrahydrofolate <=> Tetrahydrofolate. Tetrahydrofolate + Formate + ATP <=> ADP + Orthophosphate + 10-Formyltetrahydrofolate (R00943, EC 6.3.4.3). Catalysed by methylenetetrahydrofolate dehydrogenase (NADP+) / methenyltetrahydrofolate cyclohydrolase / formyltetrahydrofolate synthetase: mthfd1b; monofunctional C1-tetrahydrofolate synthase, mitochondrial: mthfd1l (129699344).

## Catecholamine biosynthesis, tyrosine => dopamine => noradrenaline => adrenaline (module M00042, complete in this genome)
1. L-Tyrosine <=> 3,4-Dihydroxy-L-phenylalanine. L-Tyrosine + Oxygen <=> 3,4-Dihydroxy-L-phenylalanine + H2O (R00731, EC 1.14.18.1). Catalysed by tyrosinase: tyr (129698248). Alternatively: Tetrahydrobiopterin + L-Tyrosine + Oxygen <=> 3,4-Dihydroxy-L-phenylalanine + Dihydrobiopterin + H2O (R01815, EC 1.14.16.2). Catalysed by tyrosine 3-monooxygenase: th (129705837), th2 (129706325).
2. 3,4-Dihydroxy-L-phenylalanine <=> Dopamine. 3,4-Dihydroxy-L-phenylalanine <=> Dopamine + CO2 (R02080, EC 4.1.1.28). Catalysed by aromatic-L-amino-acid/L-tryptophan decarboxylase: 129710410, 129710425.
3. Dopamine <=> L-Noradrenaline. Dopamine + 2 Ascorbate + Oxygen <=> L-Noradrenaline + 2 Monodehydroascorbate + H2O (R02535, EC 1.14.17.1). Catalysed by dopamine beta-monooxygenase: dbh (129712113).
4. L-Noradrenaline <=> L-Adrenaline. S-Adenosyl-L-methionine + L-Noradrenaline <=> S-Adenosyl-L-homocysteine + L-Adrenaline (R02533, EC 2.1.1.28). Catalysed by phenylethanolamine N-methyltransferase: 129710061.

## Tyrosine degradation, tyrosine => homogentisate (module M00044, complete in this genome)
1. L-Tyrosine <=> 3-(4-Hydroxyphenyl)pyruvate. L-Tyrosine + 2-Oxoglutarate <=> 3-(4-Hydroxyphenyl)pyruvate + L-Glutamate (R00734, EC 2.6.1.1, 2.6.1.5). Catalysed by tyrosine aminotransferase: tat (129715082); aspartate aminotransferase, cytoplasmic: got1 (129704132), 129713337; aspartate aminotransferase, mitochondrial: got2a (129705244).
2. 3-(4-Hydroxyphenyl)pyruvate <=> Homogentisate. 3-(4-Hydroxyphenyl)pyruvate + Oxygen <=> Homogentisate + CO2 (R02521, EC 1.13.11.27). Catalysed by 4-hydroxyphenylpyruvate dioxygenase: hpda (129710766).
3. Homogentisate <=> 4-Maleylacetoacetate. Homogentisate + Oxygen <=> 4-Maleylacetoacetate (R02519, EC 1.13.11.5). Catalysed by homogentisate 1,2-dioxygenase: 129695143, hgd (129702531).
4. 4-Maleylacetoacetate <=> 4-Fumarylacetoacetate (R03181, EC 5.2.1.2). Catalysed by maleylacetoacetate isomerase: gstz1 (129700086).
5. 4-Fumarylacetoacetate <=> Acetoacetate + Fumarate. Acetoacetate + Fumarate <=> 4-Fumarylacetoacetate + H2O (R01364, EC 3.7.1.2). Catalysed by fumarylacetoacetase: fah (129712622).

## Coenzyme A biosynthesis, pantothenate => CoA (module M00120, complete in this genome)
1. Pantothenate <=> D-4'-Phosphopantothenate. ATP + Pantothenate <=> ADP + D-4'-Phosphopantothenate (R03018, EC 2.7.1.33). Catalysed by type II pantothenate kinase: 129701617, 129703299.
2. D-4'-Phosphopantothenate <=> (R)-4'-Phosphopantothenoyl-L-cysteine. ATP + D-4'-Phosphopantothenate + L-Cysteine <=> AMP + Diphosphate + (R)-4'-Phosphopantothenoyl-L-cysteine (R04230, EC 6.3.2.51). Catalysed by phosphopantothenate---cysteine ligase (ATP): ppcs (129711476).
3. (R)-4'-Phosphopantothenoyl-L-cysteine <=> Pantetheine 4'-phosphate. (R)-4'-Phosphopantothenoyl-L-cysteine <=> Pantetheine 4'-phosphate + CO2 (R03269, EC 4.1.1.36). Catalysed by phosphopantothenoylcysteine decarboxylase: ppcdc (129713665).
4. Pantetheine 4'-phosphate <=> Dephospho-CoA. ATP + Pantetheine 4'-phosphate <=> Diphosphate + Dephospho-CoA (R03035, EC 2.7.7.3). Catalysed by phosphopantetheine adenylyltransferase / dephospho-CoA kinase: coasy (129710051).
5. Dephospho-CoA <=> CoA. ATP + Dephospho-CoA <=> ADP + CoA (R00130, EC 2.7.1.24). Catalysed by dephospho-CoA kinase: dcakd (129710239); phosphopantetheine adenylyltransferase / dephospho-CoA kinase: coasy.

## Sphingosine biosynthesis (module M00099, complete in this genome)
1. Palmitoyl-CoA <=> 3-Dehydrosphinganine. Palmitoyl-CoA + L-Serine <=> 3-Dehydrosphinganine + CoA + CO2 (R01281, EC 2.3.1.50). Catalysed by serine palmitoyltransferase: sptlc1 (129695681), sptlc3 (129699272), 129700027.
2. 3-Dehydrosphinganine <=> Sphinganine. Sphinganine + NADP+ <=> 3-Dehydrosphinganine + NADPH + H+ (R02978, EC 1.1.1.102). Catalysed by 3-dehydrosphinganine reductase: kdsr (129711571).
3. Sphinganine <=> Dihydroceramide. Acyl-CoA + Sphinganine <=> CoA + Dihydroceramide (R06517, EC 2.3.1.291, 2.3.1.297, 2.3.1.299). Catalysed by sphingoid base N-stearoyltransferase: cers1 (129711104); sphingoid base N-palmitoyltransferase: cers6 (129698587), 129710282, 129714657; very-long-chain ceramide synthase: cers4a (129711015), 129712518.
4. Dihydroceramide <=> N-Acylsphingosine. Dihydroceramide + 2 Ferrocytochrome b5 + Oxygen + 2 H+ <=> N-Acylsphingosine + 2 Ferricytochrome b5 + 2 H2O (R06519, EC 1.14.19.17). Catalysed by sphingolipid 4-desaturase/C4-monooxygenase: degs1 (129697579), degs2 (129700558).
5. N-Acylsphingosine <=> Sphingosine. N-Acylsphingosine + H2O <=> Fatty acid + Sphingosine (R01494, EC 3.5.1.23). Catalysed by alkaline ceramidase: acer2 (129695632), acer1 (129710995); acid ceramidase: asah1b (129697062); neutral ceramidase: asah2 (129704249).

## N-glycan precursor trimming (module M00073, complete in this genome)
1. (Glc)3 (GlcNAc)2 (Man)9 (Asn)1 <=> (Glc)2 (GlcNAc)2 (Man)9 (Asn)1. H2O + G00009 <=> beta-D-Glucose + G00171 (R05979, EC 3.2.1.106). Catalysed by mannosyl-oligosaccharide glucosidase: mogs (129694790).
2. (Glc)2 (GlcNAc)2 (Man)9 (Asn)1 <=> (Glc)1 (GlcNAc)2 (Man)9 (Asn)1. H2O + G00171 <=> D-Glucose + G00010 (R05980, EC 3.2.1.207). Catalysed by mannosyl-oligosaccharide alpha-1,3-glucosidase: ganabb (129716266).
3. (Glc)1 (GlcNAc)2 (Man)9 (Asn)1 <=> (GlcNAc)2 (Man)9 (Asn)1. H2O + G00010 <=> D-Glucose + G00011 (R05981, EC 3.2.1.207). Catalysed by mannosyl-oligosaccharide alpha-1,3-glucosidase: ganabb.
4. (GlcNAc)2 (Man)9 (Asn)1 <=> (GlcNAc)2 (Man)8 (Asn)1. H2O + G00011 <=> D-Mannose + G10694 (R06722, EC 3.2.1.209). Catalysed by endoplasmic reticulum Man9GlcNAc2 1,2-alpha-mannosidase: man1b1b (129711933).
